Lactobacillus lindneri DSM 20690 = JCM 11027 strain DSM 20690 (Tjmoutinho/Lactobacillus): Peptidoglycan biosynthesis
Organism: Fructilactobacillus lindneri DSM 20690 = JCM 11027
7 reactions and 4 genes.
The model file names no subsystems; reactions are grouped by the subsystem or pathway that their identifiers have in BiGG, VMH, KEGG or MetaCyc, so a group may be only a fragment of its pathway.

1. UDP-N-acetylmuramoyl-L-alanyl-D-glutamate:L-lysine gamma-ligase (ADP-forming) (rxn02009_c), EC 6.3.2.7
   ATP + L-Lysine + UDP-N-acetylmuramoyl-L-alanyl-D-glutamate ⇌ ADP + Phosphate + H+ + UDP-N-acetylmuramoyl-L-alanyl-D-glutamyl-L-lysine  (cytosol)
   Genes: 1122148_._7_._peg_._1216

2. Undecaprenyl-diphosphate phosphohydrolase (rxn03901_c), EC 3.6.1.27
   H2O + Bactoprenyl diphosphate → Phosphate + 2 H+ + Undecaprenylphosphate  (cytosol)

3. UDPMurAc(oyl-L-Ala-D-gamma-Glu-L-Lys-D-Ala-D-Ala):undecaprenyl-phosphate phospho-N-acetylmuramoyl-pentapeptide-transferase (rxn03903_c), EC 2.7.8.13
   Undecaprenylphosphate + UDPMurAc(oyl-L-Ala-D-gamma-Glu-L-Lys-D-Ala-D-Ala) ⇌ UMP + MurAc(oyl-L-Ala-D-gamma-Glu-L-Lys-D-Ala-D-Ala)-diphospho- undecaprenol  (cytosol)
   Genes: 1122148_._7_._peg_._278

4. UDP-N-acetylmuramoyl-L-alanyl-gamma-D-glutamyl-meso-2,6-diaminopimeloyl-D-alanyl-D-alanine:undecaprenyl-phosphate phospho-N-acetylmuramoyl-pentapeptide-transferase (rxn03904_c), EC 2.7.8.13
   Undecaprenylphosphate + UDP-N-acetylmuramoyl-L-alanyl-D-glutamyl-6-carboxy-L-lysyl-D-alanyl- D-alanine ⇌ UMP + Undecaprenyl-diphospho-N-acetylmuramoyl-L-alanyl-D-glutamyl-meso-2-6-diaminopimeloyl-D-alanyl-D-alanine  (cytosol)
   Genes: 1122148_._7_._peg_._278

5. UDP-N-acetyl-D-glucosamine:undecaprenyl-diphospho-N-acetylmuramoyl-L-alanyl-gamma-D-glutamyl-meso-2,6-diaminopimeloyl-D-alanyl-D-alanine 4-beta-N-acetylglucosaminlytransferase (rxn03408_c), EC 2.4.1.227
   UDP-N-acetylglucosamine + Undecaprenyl-diphospho-N-acetylmuramoyl-L-alanyl-D-glutamyl-meso-2-6-diaminopimeloyl-D-alanyl-D-alanine ⇌ UDP + Undecaprenyl-diphospho-N-acetylmuramoyl--N-acetylglucosamine-L-ala-D-glu-meso-2-6-diaminopimeloyl-D-ala-D-ala  (cytosol)
   Genes: 1122148_._7_._peg_._276

6. UDP-N-acetyl-D-glucosamine:N-acetyl-alpha-D-muramyl(oyl-L-Ala-gamma-D-Glu-L-Lys-D-Ala-D-Ala)-diphosphoundecaprenol 4-beta-N-acetylglucosaminlytransferase (rxn03933_c), EC 2.4.1.227
   UDP-N-acetylglucosamine + MurAc(oyl-L-Ala-D-gamma-Glu-L-Lys-D-Ala-D-Ala)-diphospho- undecaprenol ⇌ UDP + Undecaprenyl-diphospho-N-acetylmuramoyl-(N-acetylglucosamine)-L-alanyl-gamma-D-glutamyl-L-lysyl-D-alanyl-D-alanine  (cytosol)
   Genes: 1122148_._7_._peg_._276

7. Undecaprenyl-diphospho-N-acetylmuramoyl-(N-acetylglucosamine)-L-alanyl-gamma-D-glutamyl-L-lysyl-D-alanyl-D-alanine:ammonia ligase (ADP-forming) (rxn03407_c), EC 6.3.5.-
   ATP + NH3 + Undecaprenyl-diphospho-N-acetylmuramoyl-(N-acetylglucosamine)-L-alanyl-gamma-D-glutamyl-L-lysyl-D-alanyl-D-alanine → ADP + Phosphate + H+ + Undecaprenyl-diphospho-N-acetylmuramoyl-(N-acetylglucosamine)-L-alanyl-D-isoglutaminyl-L-lysyl-D-alanyl-D-alanine  (cytosol)
   Genes: 1122148_._7_._peg_._927